# One carbon pool by folate - Allobosea sp. 685
KEGG pathway bose00670
Organism: Allobosea sp. 685 (Prokaryotes > Bacteria > Alphaproteobacteria > Allobosea)
Genes are placed on KEGG's reference pathway by orthology. The organism may not use every step.
Only part of this genome's gene assignments is listed here.
Class: Metabolism > Metabolism of cofactors and vitamins

## Methionine degradation (module M00035, partly present)
1) L-Methionine => S-Adenosyl-L-methionine. Orthophosphate + Diphosphate + S-Adenosyl-L-methionine <=> ATP + L-Methionine + H2O (R00177, EC 2.5.1.6). Catalysed by S-adenosylmethionine synthetase: metK (RMR04_30585).
2) S-Adenosyl-L-methionine => S-Adenosyl-L-homocysteine. Reaction R04858.
3) S-Adenosyl-L-homocysteine => L-Homocysteine. S-Adenosyl-L-homocysteine + H2O <=> Adenosine + L-Homocysteine (R00192, EC 3.13.2.1). Catalysed by adenosylhomocysteinase: ahcY (RMR04_30305).
4) L-Serine + L-Homocysteine => L-Cystathionine. Reaction R01290.

## Further reactions
- Tetrahydrofolate <=> 5,10-Methylenetetrahydrofolate. 5,10-Methylenetetrahydrofolate + Glycine + H2O <=> Tetrahydrofolate + L-Serine (R00945, EC 2.1.2.1). Catalysed by glycine hydroxymethyltransferase: glyA (RMR04_17285).
- 5-Methyltetrahydrofolate <=> Tetrahydrofolate. 5-Methyltetrahydrofolate + L-Homocysteine <=> Tetrahydrofolate + L-Methionine (R00946, EC 2.1.1.13). Catalysed by 5-methyltetrahydrofolate--homocysteine methyltransferase: metH (RMR04_08745).
- Tetrahydrofolate <=> 5,10-Methylenetetrahydrofolate. [Protein]-S8-aminomethyldihydrolipoyllysine + Tetrahydrofolate <=> Dihydrolipoylprotein + 5,10-Methylenetetrahydrofolate + Ammonia (R04125, EC 2.1.2.10). Catalysed by glycine cleavage system T protein (aminomethyltransferase): gcvT (RMR04_23315).
- 5,10-Methenyltetrahydrofolate => Folinic acid. Folinic acid <=> 5,10-Methenyltetrahydrofolate + H2O (R02300, EC 2.1.2.10). Catalysed by glycine cleavage system T protein (aminomethyltransferase): gcvT.
- 5,10-Methenyltetrahydrofolate => Tetrahydrofolate. 5'-Phosphoribosylglycinamide + 5,10-Methenyltetrahydrofolate + H2O <=> 5'-Phosphoribosyl-N-formylglycinamide + Tetrahydrofolate (R04326, EC 2.1.2.2). Catalysed by phosphoribosylglycinamide formyltransferase 1: purN (RMR04_15785).
- 10-Formyltetrahydrofolate => Tetrahydrofolate. 10-Formyltetrahydrofolate + H2O <=> Formate + Tetrahydrofolate (R00944, EC 3.5.1.10). Catalysed by formyltetrahydrofolate deformylase: purU (RMR04_00510), purU (RMR04_20775), purU (RMR04_27095).
- 10-Formyltetrahydrofolate <=> Tetrahydrofolate. 10-Formyltetrahydrofolate + 5'-Phosphoribosylglycinamide <=> Tetrahydrofolate + 5'-Phosphoribosyl-N-formylglycinamide (R04325, EC 2.1.2.2). Catalysed by phosphoribosylglycinamide formyltransferase 1: purN.
- 10-Formyltetrahydrofolate <=> Tetrahydrofolate. 10-Formyltetrahydrofolate + 1-(5'-Phosphoribosyl)-5-amino-4-imidazolecarboxamide <=> Tetrahydrofolate + 1-(5'-Phosphoribosyl)-5-formamido-4-imidazolecarboxamide (R04560, EC 2.1.2.3). Catalysed by phosphoribosylaminoimidazolecarboxamide formyltransferase / IMP cyclohydrolase: purH (RMR04_31360).

## Other genes on the map
- gcvPA (RMR04_23305): glycine cleavage system P protein (glycine dehydrogenase) subunit 1 [K00282; EC 1.4.4.2]
- lpdA (RMR04_00620): dihydrolipoyl dehydrogenase [K00382; EC 1.8.1.4]
- lpdA (RMR04_01280): dihydrolipoyl dehydrogenase [K00382; EC 1.8.1.4]
- lpdA (RMR04_01540): dihydrolipoyl dehydrogenase [K00382; EC 1.8.1.4]
- lpdA (RMR04_14625): dihydrolipoyl dehydrogenase [K00382; EC 1.8.1.4]
- gcvH (RMR04_23310): glycine cleavage system H protein [K02437]
